Pathway: Endocytosis - Trichoderma reesei QM6a
KEGG pathway tre04144
Organism: Trichoderma reesei QM6a (Eukaryotes > Fungi > Ascomycetes > Sordariomycetes)
Derived from the reference map by orthology, which does not show that the pathway is active here.
Class: Cellular Processes > Transport and catabolism

Endocytosis is a mechanism for cells to remove ligands, nutrients, and plasma membrane (PM) proteins, and lipids from the cell surface, bringing them into the cell interior. Transmembrane proteins entering through clathrin-dependent endocytosis (CDE) have sequences in their cytoplasmic domains that bind to the APs (adaptor-related protein complexes) and enable their rapid removal from the PM. In addition to APs and clathrin, there are numerous accessory proteins including dynamin. Depending on the various proteins that enter the endosome membrane, these cargoes are sorted to distinct destinations. Some cargoes, such as nutrient receptors, are recycled back to the PM. Ubiquitylated membrane proteins, such as activated growth-factor receptors, are sorted into intraluminal vesicles and eventually end up in the lysosome lumen via multivesicular endosomes (MVEs). There are distinct mechanisms of clathrin-independent endocytosis (CIE) depending upon the cargo and the cell type.

## Interactions and regulation (reference wiring, genes placed by orthology)
TRIREDRAFT_82519 [VPS45] binds TRIREDRAFT_21288 [RBSN].
TRIREDRAFT_65200 [CHMP5] binds TRIREDRAFT_123767 [VPS4].
TRIREDRAFT_123767 [VPS4] binds TRIREDRAFT_102941 [VTA1].
TRIREDRAFT_75072 [CHMP7] binds TRIREDRAFT_81214 [CHMP4A_B].
TRIREDRAFT_81214 [CHMP4A_B] binds TRIREDRAFT_124132 [PDCD6IP].
TRIREDRAFT_121169 [CHMP1] binds the complex of TRIREDRAFT_123767 [VPS4] + TRIREDRAFT_102941 [VTA1] and TRIREDRAFT_120940 [CHMP2A].
TRIREDRAFT_122546 [HGS] binds TRIREDRAFT_70251 [STAM].

## Genes
TRIREDRAFT_23263: ADP-ribosylation factor [K07941]
TRIREDRAFT_72459: phosphatidylinositol-4-phosphate 5-kinase [K00889; EC 2.7.1.68]
TRIREDRAFT_55631: phospholipase [K01115; EC 3.1.4.4]
TRIREDRAFT_78611: phospholipase D/transphosphatidylase [K01115; EC 3.1.4.4]
TRIREDRAFT_79019: hypothetical protein [K01115; EC 3.1.4.4]
TRIREDRAFT_123228: clathrin heavy chain-like protein [K04646]
TRIREDRAFT_55318: adaptor protein complex alpha-adaptin subunit [K11824]
TRIREDRAFT_74731: AP-2 adaptor complex, beta-adaptin subunit [K11825]
TRIREDRAFT_111922: adaptor protein complex AP-2, medium chain [K11826]
TRIREDRAFT_55550: adaptor protein complex AP-2 small subunit [K11827]
TRIREDRAFT_21752: hypothetical protein [K12562]
TRIREDRAFT_121975: hypothetical protein [K12471]
TRIREDRAFT_52550: epsin-like clathrin-binding protein [K12471]
TRIREDRAFT_119762: endocytic protein [K12472]
TRIREDRAFT_68130: hypothetical protein [K19366]
TRIREDRAFT_57334: hypothetical protein [K10591; EC 2.3.2.26]
TRIREDRAFT_2241: hypothetical protein [K23612]
TRIREDRAFT_111468: actin-like protein [K17260]
TRIREDRAFT_123408: hypothetical protein [K18584]
TRIREDRAFT_2660: hypothetical protein [K05757]
TRIREDRAFT_105202: hypothetical protein [K05758]
TRIREDRAFT_63102: hypothetical protein [K05756]
TRIREDRAFT_59280: ARP2/3 complex 20 kDa subunit [K05755]
TRIREDRAFT_2439: ARP2/3 complex protein [K05754]
TRIREDRAFT_122572: hsp70 family protein [K03283]
TRIREDRAFT_55362: hypothetical protein [K03283]
TRIREDRAFT_122743: hypothetical protein [K10364]
TRIREDRAFT_78961: hypothetical protein [K10365]
TRIREDRAFT_22531: vacuolar sorting protein [K18467]
TRIREDRAFT_63815: vacuolar sorting protein [K18466]
TRIREDRAFT_71374: vacuolar sorting protein [K18468]
TRIREDRAFT_106014: Golgi membrane sorting nexin [K17918]
TRIREDRAFT_5598: hypothetical protein [K11866; EC 3.4.19.12]
TRIREDRAFT_60331: small GTPase of the Rab/Ypt family [K07897; EC 3.6.5.2]
TRIREDRAFT_122546: hypothetical protein [K12182]
TRIREDRAFT_70251: hypothetical protein [K04705]
TRIREDRAFT_108706: hypothetical protein [K12183]
TRIREDRAFT_62477: vacuolar sorting protein [K12184]
TRIREDRAFT_58638: hypothetical protein [K12188]
TRIREDRAFT_56169: hypothetical protein [K12190]
TRIREDRAFT_64485: hypothetical protein [K12189]
TRIREDRAFT_5250: hypothetical protein [K12195]
TRIREDRAFT_81214: hypothetical protein [K12194]
TRIREDRAFT_23063: hypothetical protein [K12193]
TRIREDRAFT_120940: hypothetical protein [K12191]
TRIREDRAFT_75072: hypothetical protein [K15053]
TRIREDRAFT_123767: vacuolar sorting protein [K12196]
TRIREDRAFT_102941: hypothetical protein [K12199]
TRIREDRAFT_121169: hypothetical protein [K12197]
TRIREDRAFT_65200: hypothetical protein [K12198]
TRIREDRAFT_120070: Hypothetical protein [K19476]
TRIREDRAFT_124132: hypothetical protein [K12200]
TRIREDRAFT_123111: vacuolar sorting protein [K17917]
rho1 (TRIREDRAFT_119871): hypothetical protein [K04513]
TRIREDRAFT_122593: rab5-like GTPase [K07888, K07889]
TRIREDRAFT_21288: hypothetical protein [K12481]
TRIREDRAFT_82519: hypothetical protein [K12479]
TRIREDRAFT_123562: sorting nexin [K17919]
TRIREDRAFT_121223: secretion-related GTPase [K07901]
TRIREDRAFT_5209: Ras-GTPase [K07904]
TRIREDRAFT_55060: kinesin [K10396; EC 5.6.1.3]
cdc42 (TRIREDRAFT_50335): cell division control protein [K04393]
TRIREDRAFT_120412: hypothetical protein [K12486]
TRIREDRAFT_76543: hypothetical protein [K12488]
TRIREDRAFT_48835: hypothetical protein [K12492]
TRIREDRAFT_44849: hypothetical protein [K12493]
TRIREDRAFT_43877: guanine nucleotide exchange factor for ADP ribosylation factors [K18442]
TRIREDRAFT_55415: guanine nucleotide exchange factor for ADP ribosylation factors [K18443]
TRIREDRAFT_45604: ADP-ribosylation factor GTPase of the ras superfamily [K07937]

## Compounds on the reference map, across all species
GDP; GTP; 1-Phosphatidyl-1D-myo-inositol 3-phosphate; 1-Phosphatidyl-D-myo-inositol 4,5-bisphosphate; Phosphatidylinositol-3,4,5-trisphosphate; 1-Phosphatidyl-1D-myo-inositol 3,5-bisphosphate

## Related pathways
Phosphatidylinositol signaling system; SNARE interactions in vesicular transport
